Shewanella_baltica_A7_bc53_testmultiplegenomes (TheMEMOLab/SalmonMicrobialGenomeAtlas_SMGA): Reactions with no subsystem (part 2 of 3)
Organism: Shewanella baltica
302 reactions and 262 genes.

reaction | equation | compartment | EC | gene rule | PMID
R_rxn01210: 10 Formyltetrahydrofolate L glutamate ligase ADP forming | ATP + L-Glutamate + 10-Formyltetrahydrofolate → H+ + ADP + Phosphate + 10-Formyltetrahydrofolyl L-glutamate | cytosol | 6.3.2.12, 6.3.2.17 | Shewanella_baltica_A7_bc53__testmultiplegenomes.RAST.CDS.1785 and Shewanella_baltica_A7_bc53__testmultiplegenomes.RAST.CDS.1785 | -
R_rxn02792: gamma glutamyltranspeptidase family protein | H+ + L-Glutamate + L-3-Cyanoalanine → H2O + CO2 + Gamma-Glutamyl-3-aminopropiononitrile | cytosol | 2.3.2.2 | Shewanella_baltica_A7_bc53__testmultiplegenomes.RAST.CDS.725 or Shewanella_baltica_A7_bc53__testmultiplegenomes.RAST.CDS.1906 | -
R_rxn12640: methionyl aminopeptidase | H2O + alaglu ⇌ L-Glutamate + L-Alanine | cytosol | - | Shewanella_baltica_A7_bc53__testmultiplegenomes.RAST.CDS.3271 or (Shewanella_baltica_A7_bc53__testmultiplegenomes.RAST.CDS.2736 or Shewanella_baltica_A7_bc53__testmultiplegenomes.RAST.CDS.2794 or Shewanella_baltica_A7_bc53__testmultiplegenomes.RAST.CDS.2793) or (Shewanella_baltica_A7_bc53__testmultiplegenomes.RAST.CDS.962 or Shewanella_baltica_A7_bc53__testmultiplegenomes.RAST.CDS.2161) or (Shewanella_baltica_A7_bc53__testmultiplegenomes.RAST.CDS.923 or Shewanella_baltica_A7_bc53__testmultiplegenomes.RAST.CDS.924 or Shewanella_baltica_A7_bc53__testmultiplegenomes.RAST.CDS.3474) or (Shewanella_baltica_A7_bc53__testmultiplegenomes.RAST.CDS.2793 or Shewanella_baltica_A7_bc53__testmultiplegenomes.RAST.CDS.2794 or Shewanella_baltica_A7_bc53__testmultiplegenomes.RAST.CDS.2736) or Shewanella_baltica_A7_bc53__testmultiplegenomes.RAST.CDS.3965 | -
R_rxn12633: RXN0 6975c | H2O + alaasp ⇌ L-Alanine + L-Aspartate | cytosol | 3.4.13.18 | Shewanella_baltica_A7_bc53__testmultiplegenomes.RAST.CDS.3271 or (Shewanella_baltica_A7_bc53__testmultiplegenomes.RAST.CDS.2793 or Shewanella_baltica_A7_bc53__testmultiplegenomes.RAST.CDS.2794 or Shewanella_baltica_A7_bc53__testmultiplegenomes.RAST.CDS.2736) or (Shewanella_baltica_A7_bc53__testmultiplegenomes.RAST.CDS.962 or Shewanella_baltica_A7_bc53__testmultiplegenomes.RAST.CDS.2161) or (Shewanella_baltica_A7_bc53__testmultiplegenomes.RAST.CDS.923 or Shewanella_baltica_A7_bc53__testmultiplegenomes.RAST.CDS.924 or Shewanella_baltica_A7_bc53__testmultiplegenomes.RAST.CDS.3474) or (Shewanella_baltica_A7_bc53__testmultiplegenomes.RAST.CDS.2794 or Shewanella_baltica_A7_bc53__testmultiplegenomes.RAST.CDS.2793 or Shewanella_baltica_A7_bc53__testmultiplegenomes.RAST.CDS.2736) or Shewanella_baltica_A7_bc53__testmultiplegenomes.RAST.CDS.3965 | -
R_rxn12636: methionyl aminopeptidase | H2O + H+ + metala ⇌ L-Methionine + L-Alanine | cytosol | - | Shewanella_baltica_A7_bc53__testmultiplegenomes.RAST.CDS.3271 or (Shewanella_baltica_A7_bc53__testmultiplegenomes.RAST.CDS.2793 or Shewanella_baltica_A7_bc53__testmultiplegenomes.RAST.CDS.2794 or Shewanella_baltica_A7_bc53__testmultiplegenomes.RAST.CDS.2736) or (Shewanella_baltica_A7_bc53__testmultiplegenomes.RAST.CDS.962 or Shewanella_baltica_A7_bc53__testmultiplegenomes.RAST.CDS.2161) or (Shewanella_baltica_A7_bc53__testmultiplegenomes.RAST.CDS.923 or Shewanella_baltica_A7_bc53__testmultiplegenomes.RAST.CDS.3474 or Shewanella_baltica_A7_bc53__testmultiplegenomes.RAST.CDS.924) or (Shewanella_baltica_A7_bc53__testmultiplegenomes.RAST.CDS.2736 or Shewanella_baltica_A7_bc53__testmultiplegenomes.RAST.CDS.2794 or Shewanella_baltica_A7_bc53__testmultiplegenomes.RAST.CDS.2793) or Shewanella_baltica_A7_bc53__testmultiplegenomes.RAST.CDS.3965 | -
R_rxn12639: RXN0 6976c | H2O + alagln ⇌ L-Glutamine + L-Alanine | cytosol | 3.4.13.18 | Shewanella_baltica_A7_bc53__testmultiplegenomes.RAST.CDS.3271 or (Shewanella_baltica_A7_bc53__testmultiplegenomes.RAST.CDS.2794 or Shewanella_baltica_A7_bc53__testmultiplegenomes.RAST.CDS.2793 or Shewanella_baltica_A7_bc53__testmultiplegenomes.RAST.CDS.2736) or (Shewanella_baltica_A7_bc53__testmultiplegenomes.RAST.CDS.962 or Shewanella_baltica_A7_bc53__testmultiplegenomes.RAST.CDS.2161) or (Shewanella_baltica_A7_bc53__testmultiplegenomes.RAST.CDS.924 or Shewanella_baltica_A7_bc53__testmultiplegenomes.RAST.CDS.3474 or Shewanella_baltica_A7_bc53__testmultiplegenomes.RAST.CDS.923) or (Shewanella_baltica_A7_bc53__testmultiplegenomes.RAST.CDS.2793 or Shewanella_baltica_A7_bc53__testmultiplegenomes.RAST.CDS.2794 or Shewanella_baltica_A7_bc53__testmultiplegenomes.RAST.CDS.2736) or Shewanella_baltica_A7_bc53__testmultiplegenomes.RAST.CDS.3965 | -
R_rxn12641: RXN0 6977c | H2O + L-alanylglycine ⇌ L-Alanine + Glycine | cytosol | 3.4.13.18 | Shewanella_baltica_A7_bc53__testmultiplegenomes.RAST.CDS.3271 or (Shewanella_baltica_A7_bc53__testmultiplegenomes.RAST.CDS.2736 or Shewanella_baltica_A7_bc53__testmultiplegenomes.RAST.CDS.2793 or Shewanella_baltica_A7_bc53__testmultiplegenomes.RAST.CDS.2794) or (Shewanella_baltica_A7_bc53__testmultiplegenomes.RAST.CDS.2161 or Shewanella_baltica_A7_bc53__testmultiplegenomes.RAST.CDS.962) or (Shewanella_baltica_A7_bc53__testmultiplegenomes.RAST.CDS.924 or Shewanella_baltica_A7_bc53__testmultiplegenomes.RAST.CDS.3474 or Shewanella_baltica_A7_bc53__testmultiplegenomes.RAST.CDS.923) or (Shewanella_baltica_A7_bc53__testmultiplegenomes.RAST.CDS.2794 or Shewanella_baltica_A7_bc53__testmultiplegenomes.RAST.CDS.2793 or Shewanella_baltica_A7_bc53__testmultiplegenomes.RAST.CDS.2736) or Shewanella_baltica_A7_bc53__testmultiplegenomes.RAST.CDS.3965 | -
R_rxn12642: RXN0 6978c | H2O + L alaninylhistidine ⇌ L-Alanine + L-Histidine | cytosol | 3.4.13.18 | Shewanella_baltica_A7_bc53__testmultiplegenomes.RAST.CDS.3271 or (Shewanella_baltica_A7_bc53__testmultiplegenomes.RAST.CDS.2736 or Shewanella_baltica_A7_bc53__testmultiplegenomes.RAST.CDS.2794 or Shewanella_baltica_A7_bc53__testmultiplegenomes.RAST.CDS.2793) or (Shewanella_baltica_A7_bc53__testmultiplegenomes.RAST.CDS.962 or Shewanella_baltica_A7_bc53__testmultiplegenomes.RAST.CDS.2161) or (Shewanella_baltica_A7_bc53__testmultiplegenomes.RAST.CDS.924 or Shewanella_baltica_A7_bc53__testmultiplegenomes.RAST.CDS.3474 or Shewanella_baltica_A7_bc53__testmultiplegenomes.RAST.CDS.923) or (Shewanella_baltica_A7_bc53__testmultiplegenomes.RAST.CDS.2793 or Shewanella_baltica_A7_bc53__testmultiplegenomes.RAST.CDS.2794 or Shewanella_baltica_A7_bc53__testmultiplegenomes.RAST.CDS.2736) or Shewanella_baltica_A7_bc53__testmultiplegenomes.RAST.CDS.3965 | -
R_rxn12644: methionyl aminopeptidase | H2O + L alaninylthreonine ⇌ L-Alanine + L-Threonine | cytosol | - | Shewanella_baltica_A7_bc53__testmultiplegenomes.RAST.CDS.3271 or (Shewanella_baltica_A7_bc53__testmultiplegenomes.RAST.CDS.2794 or Shewanella_baltica_A7_bc53__testmultiplegenomes.RAST.CDS.2793 or Shewanella_baltica_A7_bc53__testmultiplegenomes.RAST.CDS.2736) or (Shewanella_baltica_A7_bc53__testmultiplegenomes.RAST.CDS.2161 or Shewanella_baltica_A7_bc53__testmultiplegenomes.RAST.CDS.962) or (Shewanella_baltica_A7_bc53__testmultiplegenomes.RAST.CDS.3474 or Shewanella_baltica_A7_bc53__testmultiplegenomes.RAST.CDS.924 or Shewanella_baltica_A7_bc53__testmultiplegenomes.RAST.CDS.923) or (Shewanella_baltica_A7_bc53__testmultiplegenomes.RAST.CDS.2736 or Shewanella_baltica_A7_bc53__testmultiplegenomes.RAST.CDS.2793 or Shewanella_baltica_A7_bc53__testmultiplegenomes.RAST.CDS.2794) or Shewanella_baltica_A7_bc53__testmultiplegenomes.RAST.CDS.3965 | -
R_rxn12635: RXN0 6974c | H2O + L Glycinylmethionine ⇌ L-Methionine + Glycine | cytosol | 3.4.13.18 | Shewanella_baltica_A7_bc53__testmultiplegenomes.RAST.CDS.3271 or (Shewanella_baltica_A7_bc53__testmultiplegenomes.RAST.CDS.2794 or Shewanella_baltica_A7_bc53__testmultiplegenomes.RAST.CDS.2793 or Shewanella_baltica_A7_bc53__testmultiplegenomes.RAST.CDS.2736) or (Shewanella_baltica_A7_bc53__testmultiplegenomes.RAST.CDS.962 or Shewanella_baltica_A7_bc53__testmultiplegenomes.RAST.CDS.2161) or (Shewanella_baltica_A7_bc53__testmultiplegenomes.RAST.CDS.923 or Shewanella_baltica_A7_bc53__testmultiplegenomes.RAST.CDS.924 or Shewanella_baltica_A7_bc53__testmultiplegenomes.RAST.CDS.3474) or (Shewanella_baltica_A7_bc53__testmultiplegenomes.RAST.CDS.2736 or Shewanella_baltica_A7_bc53__testmultiplegenomes.RAST.CDS.2793 or Shewanella_baltica_A7_bc53__testmultiplegenomes.RAST.CDS.2794) or Shewanella_baltica_A7_bc53__testmultiplegenomes.RAST.CDS.3965 | -
R_rxn12637: RXN0 6987c | H2O + glyasp ⇌ L-Aspartate + Glycine | cytosol | 3.4.13.18 | Shewanella_baltica_A7_bc53__testmultiplegenomes.RAST.CDS.3271 or (Shewanella_baltica_A7_bc53__testmultiplegenomes.RAST.CDS.2736 or Shewanella_baltica_A7_bc53__testmultiplegenomes.RAST.CDS.2794 or Shewanella_baltica_A7_bc53__testmultiplegenomes.RAST.CDS.2793) or (Shewanella_baltica_A7_bc53__testmultiplegenomes.RAST.CDS.962 or Shewanella_baltica_A7_bc53__testmultiplegenomes.RAST.CDS.2161) or (Shewanella_baltica_A7_bc53__testmultiplegenomes.RAST.CDS.923 or Shewanella_baltica_A7_bc53__testmultiplegenomes.RAST.CDS.3474 or Shewanella_baltica_A7_bc53__testmultiplegenomes.RAST.CDS.924) or (Shewanella_baltica_A7_bc53__testmultiplegenomes.RAST.CDS.2794 or Shewanella_baltica_A7_bc53__testmultiplegenomes.RAST.CDS.2793 or Shewanella_baltica_A7_bc53__testmultiplegenomes.RAST.CDS.2736) or Shewanella_baltica_A7_bc53__testmultiplegenomes.RAST.CDS.3965 | -
R_rxn12645: methionyl aminopeptidase | H2O + glyasn ⇌ Glycine + L-Asparagine | cytosol | - | Shewanella_baltica_A7_bc53__testmultiplegenomes.RAST.CDS.3271 or (Shewanella_baltica_A7_bc53__testmultiplegenomes.RAST.CDS.2793 or Shewanella_baltica_A7_bc53__testmultiplegenomes.RAST.CDS.2794 or Shewanella_baltica_A7_bc53__testmultiplegenomes.RAST.CDS.2736) or (Shewanella_baltica_A7_bc53__testmultiplegenomes.RAST.CDS.962 or Shewanella_baltica_A7_bc53__testmultiplegenomes.RAST.CDS.2161) or (Shewanella_baltica_A7_bc53__testmultiplegenomes.RAST.CDS.923 or Shewanella_baltica_A7_bc53__testmultiplegenomes.RAST.CDS.924 or Shewanella_baltica_A7_bc53__testmultiplegenomes.RAST.CDS.3474) or (Shewanella_baltica_A7_bc53__testmultiplegenomes.RAST.CDS.2794 or Shewanella_baltica_A7_bc53__testmultiplegenomes.RAST.CDS.2793 or Shewanella_baltica_A7_bc53__testmultiplegenomes.RAST.CDS.2736) or Shewanella_baltica_A7_bc53__testmultiplegenomes.RAST.CDS.3965 | -
R_rxn12646: RXN0 6983c | H2O + L glycinylglutamine ⇌ L-Glutamine + Glycine | cytosol | 3.4.13.18 | Shewanella_baltica_A7_bc53__testmultiplegenomes.RAST.CDS.3271 or (Shewanella_baltica_A7_bc53__testmultiplegenomes.RAST.CDS.2736 or Shewanella_baltica_A7_bc53__testmultiplegenomes.RAST.CDS.2794 or Shewanella_baltica_A7_bc53__testmultiplegenomes.RAST.CDS.2793) or (Shewanella_baltica_A7_bc53__testmultiplegenomes.RAST.CDS.2161 or Shewanella_baltica_A7_bc53__testmultiplegenomes.RAST.CDS.962) or (Shewanella_baltica_A7_bc53__testmultiplegenomes.RAST.CDS.924 or Shewanella_baltica_A7_bc53__testmultiplegenomes.RAST.CDS.3474 or Shewanella_baltica_A7_bc53__testmultiplegenomes.RAST.CDS.923) or (Shewanella_baltica_A7_bc53__testmultiplegenomes.RAST.CDS.2736 or Shewanella_baltica_A7_bc53__testmultiplegenomes.RAST.CDS.2794 or Shewanella_baltica_A7_bc53__testmultiplegenomes.RAST.CDS.2793) or Shewanella_baltica_A7_bc53__testmultiplegenomes.RAST.CDS.3965 | -
R_rxn12845: Gly Leu aminopeptidase | H2O + Glycylleucine ⇌ Glycine + L-Leucine | cytosol | 3.4.11.2 | Shewanella_baltica_A7_bc53__testmultiplegenomes.RAST.CDS.3271 or (Shewanella_baltica_A7_bc53__testmultiplegenomes.RAST.CDS.2736 or Shewanella_baltica_A7_bc53__testmultiplegenomes.RAST.CDS.2793 or Shewanella_baltica_A7_bc53__testmultiplegenomes.RAST.CDS.2794) or (Shewanella_baltica_A7_bc53__testmultiplegenomes.RAST.CDS.2161 or Shewanella_baltica_A7_bc53__testmultiplegenomes.RAST.CDS.962) or (Shewanella_baltica_A7_bc53__testmultiplegenomes.RAST.CDS.924 or Shewanella_baltica_A7_bc53__testmultiplegenomes.RAST.CDS.3474 or Shewanella_baltica_A7_bc53__testmultiplegenomes.RAST.CDS.923) or (Shewanella_baltica_A7_bc53__testmultiplegenomes.RAST.CDS.2736 or Shewanella_baltica_A7_bc53__testmultiplegenomes.RAST.CDS.2794 or Shewanella_baltica_A7_bc53__testmultiplegenomes.RAST.CDS.2793) or Shewanella_baltica_A7_bc53__testmultiplegenomes.RAST.CDS.3965 | -
R_rxn12846: Gly Phe aminopeptidase | H2O + Glycylphenylalanine ⇌ Glycine + L-Phenylalanine | cytosol | 3.4.11.2 | Shewanella_baltica_A7_bc53__testmultiplegenomes.RAST.CDS.3271 or (Shewanella_baltica_A7_bc53__testmultiplegenomes.RAST.CDS.2793 or Shewanella_baltica_A7_bc53__testmultiplegenomes.RAST.CDS.2794 or Shewanella_baltica_A7_bc53__testmultiplegenomes.RAST.CDS.2736) or (Shewanella_baltica_A7_bc53__testmultiplegenomes.RAST.CDS.2161 or Shewanella_baltica_A7_bc53__testmultiplegenomes.RAST.CDS.962) or (Shewanella_baltica_A7_bc53__testmultiplegenomes.RAST.CDS.923 or Shewanella_baltica_A7_bc53__testmultiplegenomes.RAST.CDS.924 or Shewanella_baltica_A7_bc53__testmultiplegenomes.RAST.CDS.3474) or (Shewanella_baltica_A7_bc53__testmultiplegenomes.RAST.CDS.2793 or Shewanella_baltica_A7_bc53__testmultiplegenomes.RAST.CDS.2794 or Shewanella_baltica_A7_bc53__testmultiplegenomes.RAST.CDS.2736) or Shewanella_baltica_A7_bc53__testmultiplegenomes.RAST.CDS.3965 | -
R_rxn12847: Gly Try aminopeptidase | H2O + glytyr ⇌ Glycine + L-Tyrosine | cytosol | 3.4.11.2 | Shewanella_baltica_A7_bc53__testmultiplegenomes.RAST.CDS.3271 or (Shewanella_baltica_A7_bc53__testmultiplegenomes.RAST.CDS.2793 or Shewanella_baltica_A7_bc53__testmultiplegenomes.RAST.CDS.2794 or Shewanella_baltica_A7_bc53__testmultiplegenomes.RAST.CDS.2736) or (Shewanella_baltica_A7_bc53__testmultiplegenomes.RAST.CDS.2161 or Shewanella_baltica_A7_bc53__testmultiplegenomes.RAST.CDS.962) or (Shewanella_baltica_A7_bc53__testmultiplegenomes.RAST.CDS.923 or Shewanella_baltica_A7_bc53__testmultiplegenomes.RAST.CDS.3474 or Shewanella_baltica_A7_bc53__testmultiplegenomes.RAST.CDS.924) or (Shewanella_baltica_A7_bc53__testmultiplegenomes.RAST.CDS.2794 or Shewanella_baltica_A7_bc53__testmultiplegenomes.RAST.CDS.2793 or Shewanella_baltica_A7_bc53__testmultiplegenomes.RAST.CDS.2736) or Shewanella_baltica_A7_bc53__testmultiplegenomes.RAST.CDS.3965 | -
R_rxn04989: L phenylalanine tetrahydrobiopterin oxygen oxidoreductase4 hydroxylating | O2 + L-Phenylalanine + Tetrahydrobiopterin → L-Tyrosine + Tetrahydrobiopterin-4a-carbinolamine | cytosol | 1.14.16.1 | Shewanella_baltica_A7_bc53__testmultiplegenomes.RAST.CDS.3234 | -
R_rxn03236: 4a hydroxytetrahydrobiopterin hydro lyase | Tetrahydrobiopterin-4a-carbinolamine ⇌ H2O + 6,7-Dihydrobiopterin | cytosol | 4.2.1.96 | Shewanella_baltica_A7_bc53__testmultiplegenomes.RAST.CDS.3233 | -
R_rxn07439: L methionine thioredoxin disulfide S oxidoreductase L methionine R S oxide forming | H2O + L-Methionine + Oxidized thioredoxin ⇌ Reduced thioredoxin + L-methionine-R-sulfoxide | cytosol | 1.8.4.14 | Shewanella_baltica_A7_bc53__testmultiplegenomes.RAST.CDS.2157 | -
R_rxn05256: AMP sulfite thioredoxin disulfide oxidoreductaseadenosine 5 phosphosulfate forming | Adenosine 5'-phosphosulfate + Reduced thioredoxin → H+ + AMP + Sulfite + Oxidized thioredoxin | cytosol | 1.8.4.10 | Shewanella_baltica_A7_bc53__testmultiplegenomes.RAST.CDS.3888 | -
R_rxn07438: peptide methionine thioredoxin disulfide S oxidoreductase | H2O + Oxidized thioredoxin + peptmet_L ⇌ Reduced thioredoxin + peptmetox_L | cytosol | 1.8.4.12 | Shewanella_baltica_A7_bc53__testmultiplegenomes.RAST.CDS.2846 or Shewanella_baltica_A7_bc53__testmultiplegenomes.RAST.CDS.2845 | -
R_rxn05733: O3 acetyl L serine thiosulfate 2 amino 2 carboxyethyltransferase reducing L cysteine forming | O-Acetyl-L-serine + Thiosulfate + Reduced thioredoxin → H+ + Acetate + Sulfite + L-Cysteine + Oxidized thioredoxin | cytosol | 2.5.1.47, 2.5.1.49 | Shewanella_baltica_A7_bc53__testmultiplegenomes.RAST.CDS.1871 | -
R_rxn09296: hydrogen peroxide reductase thioredoxin | Hydrogen peroxide + Reduced thioredoxin → 2 H2O + Oxidized thioredoxin | cytosol | 1.11.1.- | Shewanella_baltica_A7_bc53__testmultiplegenomes.RAST.CDS.1991 | -
R_rxn08528: fumarate reductase | Fumarate + 2-Demethylmenaquinol 8 ⇌ Succinate + 2-Demethylmenaquinone 8 | cytosol | 1.3.99.1 | Shewanella_baltica_A7_bc53__testmultiplegenomes.RAST.CDS.2079 and Shewanella_baltica_A7_bc53__testmultiplegenomes.RAST.CDS.2078 | -
R_rxn08976: quinone reductase | H+ + NADH + 2-Demethylmenaquinone 8 → NAD+ + 2-Demethylmenaquinol 8 | cytosol | 1.6.5.2, 1.6.5.3 | Shewanella_baltica_A7_bc53__testmultiplegenomes.RAST.CDS.3642 | -
R_rxn09180: protoporphyrinogen oxidase anaerobic | 3 Fumarate + Protoporphyrinogen IX ⇌ Protoporphyrin + 3 Succinate | cytosol | 1.3.3.4 | Shewanella_baltica_A7_bc53__testmultiplegenomes.RAST.CDS.3869 or Shewanella_baltica_A7_bc53__testmultiplegenomes.RAST.CDS.31 or Shewanella_baltica_A7_bc53__testmultiplegenomes.RAST.CDS.29 | -
R_rxn08668: Glycerophosphodiester phosphodiesterase Glycerophosphoserine | H2O + Glycerophosphoserine ⇌ H+ + L-Serine + Glycerol 3-phosphate | cytosol | 3.1.4.46 | Shewanella_baltica_A7_bc53__testmultiplegenomes.RAST.CDS.623 or Shewanella_baltica_A7_bc53__testmultiplegenomes.RAST.CDS.775 or Shewanella_baltica_A7_bc53__testmultiplegenomes.RAST.CDS.100 | -
R_rxn08797: Lysophospholipase L1 2 acylglycerophosphotidate n C14 0 periplasm | H2O + 1-tetradecanoyl-sn-glycerol 3-phosphate ⇌ H+ + Glycerol 3-phosphate + Tetradecanoate (n-C14:0) | cytosol | 3.1.1.5 | Shewanella_baltica_A7_bc53__testmultiplegenomes.RAST.CDS.1030 or Shewanella_baltica_A7_bc53__testmultiplegenomes.RAST.CDS.4871 | -
R_rxn08818: Lysophospholipase L2 2 acylglycerophosphotidate n C14 0 | H2O + 2-tetradecanoyl-sn-glycerol 3-phosphate ⇌ 2 H+ + Glycerol 3-phosphate + Tetradecanoate (n-C14:0) | cytosol | 3.1.1.5 | Shewanella_baltica_A7_bc53__testmultiplegenomes.RAST.CDS.1030 or Shewanella_baltica_A7_bc53__testmultiplegenomes.RAST.CDS.4871 | -
R_rxn08820: Lysophospholipase L2 2 acylglycerophosphotidate n C16 0 | H2O + 2-hexadecanoyl-sn-glycerol 3-phosphate ⇌ 2 H+ + Glycerol 3-phosphate + Hexadecanoate (n-C16:0) | cytosol | 3.1.1.5 | Shewanella_baltica_A7_bc53__testmultiplegenomes.RAST.CDS.1030 or Shewanella_baltica_A7_bc53__testmultiplegenomes.RAST.CDS.4871 | -
R_rxn08821: Lysophospholipase L2 2 acylglycerophosphotidate n C16 1 | H2O + 2-hexadec-9-enoyl-sn-glycerol 3-phosphate ⇌ 2 H+ + Glycerol 3-phosphate + Hexadecenoate (n-C16:1) | cytosol | 3.1.1.5 | Shewanella_baltica_A7_bc53__testmultiplegenomes.RAST.CDS.1030 or Shewanella_baltica_A7_bc53__testmultiplegenomes.RAST.CDS.4871 | -
R_rxn08822: Lysophospholipase L2 2 acylglycerophosphotidate n C18 0 | H2O + 2-octadecanoyl-sn-glycerol 3-phosphate ⇌ 2 H+ + Glycerol 3-phosphate + Octadecanoate (n-C18:0) | cytosol | 3.1.1.5 | Shewanella_baltica_A7_bc53__testmultiplegenomes.RAST.CDS.1030 or Shewanella_baltica_A7_bc53__testmultiplegenomes.RAST.CDS.4871 | -
R_rxn08823: Lysophospholipase L2 2 acylglycerophosphotidate n C18 1 | H2O + 2-octadec-11-enoyl-sn-glycerol 3-phosphate ⇌ 2 H+ + Glycerol 3-phosphate + Octadecenoate (n-C18:1) | cytosol | 3.1.1.5 | Shewanella_baltica_A7_bc53__testmultiplegenomes.RAST.CDS.1030 or Shewanella_baltica_A7_bc53__testmultiplegenomes.RAST.CDS.4871 | -
R_rxn09108: Phosphatidylglycerol synthase n C12 0 | Glycerol 3-phosphate + CDP-1,2-didodecanoylglycerol ⇌ CMP + Phosphatidylglycerophosphate (didodecanoyl, n-C12:0) | cytosol | 2.7.8.5 | Shewanella_baltica_A7_bc53__testmultiplegenomes.RAST.CDS.1981 | -
R_rxn09101: phosphatidylglycerol phosphate phosphatase periplasm n C14 0 | H2O + Phosphatidylglycerophosphate (didodecanoyl, n-C12:0) → H+ + Phosphate + Phosphatidylglycerol (didodecanoyl, n-C12:0) | cytosol | 3.1.3.27 | Shewanella_baltica_A7_bc53__testmultiplegenomes.RAST.CDS.1297 or Shewanella_baltica_A7_bc53__testmultiplegenomes.RAST.CDS.4465 | -
R_rxn09109: Phosphatidylglycerol synthase n C14 0 | Glycerol 3-phosphate + CDP-1,2-ditetradecanoylglycerol ⇌ CMP + Phosphatidylglycerophosphate (ditetradecanoyl, n-C14:0) | cytosol | 2.7.8.5 | Shewanella_baltica_A7_bc53__testmultiplegenomes.RAST.CDS.1981 | -
R_rxn09102: phosphatidylglycerol phosphate phosphatase periplasm n C14 0 | H2O + Phosphatidylglycerophosphate (ditetradecanoyl, n-C14:0) → H+ + Phosphate + Phosphatidylglycerol (ditetradecanoyl, n-C14:0) | cytosol | 3.1.3.27 | Shewanella_baltica_A7_bc53__testmultiplegenomes.RAST.CDS.1297 or Shewanella_baltica_A7_bc53__testmultiplegenomes.RAST.CDS.4465 | -
R_rxn09110: Phosphatidylglycerol synthase n C14 1 | Glycerol 3-phosphate + CDP-1,2-ditetradec-7-enoylglycerol ⇌ CMP + Phosphatidylglycerophosphate (ditetradec-7-enoyl, n-C14:1) | cytosol | 2.7.8.5 | Shewanella_baltica_A7_bc53__testmultiplegenomes.RAST.CDS.1981 | -
R_rxn09103: phosphatidylglycerol phosphate phosphatase periplasm n C14 1 | H2O + Phosphatidylglycerophosphate (ditetradec-7-enoyl, n-C14:1) → H+ + Phosphate + Phosphatidylglycerol (ditetradec-7-enoyl, n-C14:1) | cytosol | 3.1.3.27 | Shewanella_baltica_A7_bc53__testmultiplegenomes.RAST.CDS.1297 or Shewanella_baltica_A7_bc53__testmultiplegenomes.RAST.CDS.4465 | -
R_rxn09111: Phosphatidylglycerol synthase n C16 0 | Glycerol 3-phosphate + CDP-1,2-dihexadecanoylglycerol ⇌ CMP + Phosphatidylglycerophosphate (dihexadecanoyl, n-C16:0) | cytosol | 2.7.8.5 | Shewanella_baltica_A7_bc53__testmultiplegenomes.RAST.CDS.1981 | -
R_rxn09104: phosphatidylglycerol phosphate phosphatase periplasm n C16 0 | H2O + Phosphatidylglycerophosphate (dihexadecanoyl, n-C16:0) → H+ + Phosphate + Phosphatidylglycerol (dihexadecanoyl, n-C16:0) | cytosol | 3.1.3.27 | Shewanella_baltica_A7_bc53__testmultiplegenomes.RAST.CDS.1297 or Shewanella_baltica_A7_bc53__testmultiplegenomes.RAST.CDS.4465 | -
R_rxn08120: apolipoprotein N acyltransferase phosphatidylglycerol periplasm | Phosphatidylglycerol (dihexadecanoyl, n-C16:0) + alipp ⇌ H+ + 2-Acyl-sn-glycero-3-phosphoglycerol (n-C16:0) + lipp | cytosol | - | Shewanella_baltica_A7_bc53__testmultiplegenomes.RAST.CDS.1107 | -
R_rxn07963: 2 acyl glycerophospho glycerol acyltransferase n C16 0 | ATP + Hexadecanoate (n-C16:0) + 2-Acyl-sn-glycero-3-phosphoglycerol (n-C16:0) → H+ + Diphosphate + AMP + Phosphatidylglycerol (dihexadecanoyl, n-C16:0) | cytosol | 2.3.1.40 | Shewanella_baltica_A7_bc53__testmultiplegenomes.RAST.CDS.196 | -
R_rxn08848: Lysophospholipase L2 2 acylglycerophosphoglycerol n C16 0 | H2O + 2-Acyl-sn-glycero-3-phosphoglycerol (n-C16:0) ⇌ H+ + Hexadecanoate (n-C16:0) + Glycerophosphoglycerol | cytosol | 3.1.1.5 | Shewanella_baltica_A7_bc53__testmultiplegenomes.RAST.CDS.1030 or Shewanella_baltica_A7_bc53__testmultiplegenomes.RAST.CDS.4871 | -
R_rxn08811: Lysophospholipase L1 2 acylglycerophosphoglycerol n C14 0 periplasm | H2O + 1-Acyl-sn-glycero-3-phosphoglycerol (n-C14:0) ⇌ H+ + Tetradecanoate (n-C14:0) + Glycerophosphoglycerol | cytosol | 3.1.1.5 | Shewanella_baltica_A7_bc53__testmultiplegenomes.RAST.CDS.1030 or Shewanella_baltica_A7_bc53__testmultiplegenomes.RAST.CDS.4871 | -
R_rxn08812: Lysophospholipase L1 2 acylglycerophosphoglycerol n C14 1 periplasm | H2O + 1-Acyl-sn-glycero-3-phosphoglycerol (n-C14:1) ⇌ H+ + Tetradecenoate (n-C14:1) + Glycerophosphoglycerol | cytosol | 3.1.1.5 | Shewanella_baltica_A7_bc53__testmultiplegenomes.RAST.CDS.1030 or Shewanella_baltica_A7_bc53__testmultiplegenomes.RAST.CDS.4871 | -
R_rxn08813: Lysophospholipase L1 2 acylglycerophosphoglycerol n C16 0 periplasm | H2O + 1-Acyl-sn-glycero-3-phosphoglycerol (n-C16:0) ⇌ H+ + Hexadecanoate (n-C16:0) + Glycerophosphoglycerol | cytosol | 3.1.1.5 | Shewanella_baltica_A7_bc53__testmultiplegenomes.RAST.CDS.1030 or Shewanella_baltica_A7_bc53__testmultiplegenomes.RAST.CDS.4871 | -
R_rxn08814: Lysophospholipase L1 2 acylglycerophosphoglycerol n C16 1 periplasm | H2O + 1-Acyl-sn-glycero-3-phosphoglycerol (n-C16:1) ⇌ H+ + Hexadecenoate (n-C16:1) + Glycerophosphoglycerol | cytosol | 3.1.1.5 | Shewanella_baltica_A7_bc53__testmultiplegenomes.RAST.CDS.1030 or Shewanella_baltica_A7_bc53__testmultiplegenomes.RAST.CDS.4871 | -
R_rxn08815: Lysophospholipase L1 2 acylglycerophosphoglycerol n C18 0 periplasm | H2O + 1-Acyl-sn-glycero-3-phosphoglycerol (n-C18:0) ⇌ H+ + Octadecanoate (n-C18:0) + Glycerophosphoglycerol | cytosol | 3.1.1.5 | Shewanella_baltica_A7_bc53__testmultiplegenomes.RAST.CDS.1030 or Shewanella_baltica_A7_bc53__testmultiplegenomes.RAST.CDS.4871 | -
R_rxn08816: Lysophospholipase L1 2 acylglycerophosphoglycerol n C18 1 periplasm | H2O + 1-Acyl-sn-glycero-3-phosphoglycerol (n-C18:1) ⇌ H+ + Octadecenoate (n-C18:1) + Glycerophosphoglycerol | cytosol | 3.1.1.5 | Shewanella_baltica_A7_bc53__testmultiplegenomes.RAST.CDS.1030 or Shewanella_baltica_A7_bc53__testmultiplegenomes.RAST.CDS.4871 | -
R_rxn08846: Lysophospholipase L2 2 acylglycerophosphoglycerol n C14 0 | H2O + 2-Acyl-sn-glycero-3-phosphoglycerol (n-C14:0) ⇌ H+ + Tetradecanoate (n-C14:0) + Glycerophosphoglycerol | cytosol | 3.1.1.5 | Shewanella_baltica_A7_bc53__testmultiplegenomes.RAST.CDS.1030 or Shewanella_baltica_A7_bc53__testmultiplegenomes.RAST.CDS.4871 | -
R_rxn08849: Lysophospholipase L2 2 acylglycerophosphoglycerol n C16 1 | H2O + 2-Acyl-sn-glycero-3-phosphoglycerol (n-C16:1) ⇌ H+ + Hexadecenoate (n-C16:1) + Glycerophosphoglycerol | cytosol | 3.1.1.5 | Shewanella_baltica_A7_bc53__testmultiplegenomes.RAST.CDS.1030 or Shewanella_baltica_A7_bc53__testmultiplegenomes.RAST.CDS.4871 | -
R_rxn08850: Lysophospholipase L2 2 acylglycerophosphoglycerol n C18 0 | H2O + 2-Acyl-sn-glycero-3-phosphoglycerol (n-C18:0) ⇌ H+ + Octadecanoate (n-C18:0) + Glycerophosphoglycerol | cytosol | 3.1.1.5 | Shewanella_baltica_A7_bc53__testmultiplegenomes.RAST.CDS.1030 or Shewanella_baltica_A7_bc53__testmultiplegenomes.RAST.CDS.4871 | -
R_rxn08851: Lysophospholipase L2 2 acylglycerophosphoglycerol n C18 1 | H2O + 2-Acyl-sn-glycero-3-phosphoglycerol (n-C18:1) ⇌ H+ + Octadecenoate (n-C18:1) + Glycerophosphoglycerol | cytosol | 3.1.1.5 | Shewanella_baltica_A7_bc53__testmultiplegenomes.RAST.CDS.1030 or Shewanella_baltica_A7_bc53__testmultiplegenomes.RAST.CDS.4871 | -
R_rxn07952: 2 acyl glycerophospho ethanolamine acyltransferase n C18 1 | ATP + Octadecenoate (n-C18:1) + 2-Acyl-sn-glycero-3-phosphoethanolamine (n-C18:1) → H+ + Diphosphate + AMP + Phosphatidylethanolamine (dioctadec-11-enoyl, n-C18:1) | cytosol | 2.3.1.40 | Shewanella_baltica_A7_bc53__testmultiplegenomes.RAST.CDS.196 | -
R_rxn07966: 2 acyl glycerophospho glycerol acyltransferase n C18 1 | ATP + Octadecenoate (n-C18:1) + 2-Acyl-sn-glycero-3-phosphoglycerol (n-C18:1) → H+ + Diphosphate + AMP + Phosphatidylglycerol (dioctadec-11-enoyl, n-C18:1) | cytosol | 2.3.1.40 | Shewanella_baltica_A7_bc53__testmultiplegenomes.RAST.CDS.196 | -
R_rxn08844: Lysophospholipase L2 2 acylglycerophosphoethanolamine n C18 1 | H2O + 2-Acyl-sn-glycero-3-phosphoethanolamine (n-C18:1) ⇌ H+ + Sn-Glycero-3-phosphoethanolamine + Octadecenoate (n-C18:1) | cytosol | 3.1.1.5 | Shewanella_baltica_A7_bc53__testmultiplegenomes.RAST.CDS.1030 or Shewanella_baltica_A7_bc53__testmultiplegenomes.RAST.CDS.4871 | -
R_rxn08804: Lysophospholipase L1 2 acylglycerophosphoethanolamine n C14 0 periplasm | H2O + 1-Acyl-sn-glycero-3-phosphoethanolamine (n-C14:0) ⇌ H+ + Sn-Glycero-3-phosphoethanolamine + Tetradecanoate (n-C14:0) | cytosol | 3.1.1.5 | Shewanella_baltica_A7_bc53__testmultiplegenomes.RAST.CDS.1030 or Shewanella_baltica_A7_bc53__testmultiplegenomes.RAST.CDS.4871 | -
R_rxn08805: Lysophospholipase L1 2 acylglycerophosphoethanolamine n C14 1 periplasm | H2O + 1-Acyl-sn-glycero-3-phosphoethanolamine (n-C14:1) ⇌ H+ + Sn-Glycero-3-phosphoethanolamine + Tetradecenoate (n-C14:1) | cytosol | 3.1.1.5 | Shewanella_baltica_A7_bc53__testmultiplegenomes.RAST.CDS.1030 or Shewanella_baltica_A7_bc53__testmultiplegenomes.RAST.CDS.4871 | -
R_rxn08806: Lysophospholipase L1 2 acylglycerophosphoethanolamine n C16 0 periplasm | H2O + 1-Acyl-sn-glycero-3-phosphoethanolamine (n-C16:0) ⇌ H+ + Hexadecanoate (n-C16:0) + Sn-Glycero-3-phosphoethanolamine | cytosol | 3.1.1.5 | Shewanella_baltica_A7_bc53__testmultiplegenomes.RAST.CDS.1030 or Shewanella_baltica_A7_bc53__testmultiplegenomes.RAST.CDS.4871 | -
R_rxn08807: Lysophospholipase L1 2 acylglycerophosphoethanolamine n C16 1 periplasm | H2O + 1-Acyl-sn-glycero-3-phosphoethanolamine (n-C16:1) ⇌ H+ + Sn-Glycero-3-phosphoethanolamine + Hexadecenoate (n-C16:1) | cytosol | 3.1.1.5 | Shewanella_baltica_A7_bc53__testmultiplegenomes.RAST.CDS.1030 or Shewanella_baltica_A7_bc53__testmultiplegenomes.RAST.CDS.4871 | -
R_rxn08839: Lysophospholipase L2 2 acylglycerophosphoethanolamine n C14 0 | H2O + 2-Acyl-sn-glycero-3-phosphoethanolamine (n-C14:0) ⇌ H+ + Sn-Glycero-3-phosphoethanolamine + Tetradecanoate (n-C14:0) | cytosol | 3.1.1.5 | Shewanella_baltica_A7_bc53__testmultiplegenomes.RAST.CDS.1030 or Shewanella_baltica_A7_bc53__testmultiplegenomes.RAST.CDS.4871 | -
R_rxn08841: Lysophospholipase L2 2 acylglycerophosphoethanolamine n C16 0 | H2O + 2-Acyl-sn-glycero-3-phosphoethanolamine (n-C16:0) ⇌ H+ + Hexadecanoate (n-C16:0) + Sn-Glycero-3-phosphoethanolamine | cytosol | 3.1.1.5 | Shewanella_baltica_A7_bc53__testmultiplegenomes.RAST.CDS.1030 or Shewanella_baltica_A7_bc53__testmultiplegenomes.RAST.CDS.4871 | -
R_rxn08842: Lysophospholipase L2 2 acylglycerophosphoethanolamine n C16 1 | H2O + 2-Acyl-sn-glycero-3-phosphoethanolamine (n-C16:1) ⇌ H+ + Sn-Glycero-3-phosphoethanolamine + Hexadecenoate (n-C16:1) | cytosol | 3.1.1.5 | Shewanella_baltica_A7_bc53__testmultiplegenomes.RAST.CDS.1030 or Shewanella_baltica_A7_bc53__testmultiplegenomes.RAST.CDS.4871 | -
R_rxn08843: Lysophospholipase L2 2 acylglycerophosphoethanolamine n C18 0 | H2O + 2-Acyl-sn-glycero-3-phosphoethanolamine (n-C18:0) ⇌ H+ + Sn-Glycero-3-phosphoethanolamine + Octadecanoate (n-C18:0) | cytosol | 3.1.1.5 | Shewanella_baltica_A7_bc53__testmultiplegenomes.RAST.CDS.1030 or Shewanella_baltica_A7_bc53__testmultiplegenomes.RAST.CDS.4871 | -
R_rxn07951: 2 acyl glycerophospho ethanolamine acyltransferase n C18 0 | ATP + Octadecanoate (n-C18:0) + 2-Acyl-sn-glycero-3-phosphoethanolamine (n-C18:0) → H+ + Diphosphate + AMP + Phosphatidylethanolamine (dioctadecanoyl, n-C18:0) | cytosol | 2.3.1.40 | Shewanella_baltica_A7_bc53__testmultiplegenomes.RAST.CDS.196 | -
R_rxn07965: 2 acyl glycerophospho glycerol acyltransferase n C18 0 | ATP + Octadecanoate (n-C18:0) + 2-Acyl-sn-glycero-3-phosphoglycerol (n-C18:0) → H+ + Diphosphate + AMP + Phosphatidylglycerol (dioctadecanoyl, n-C18:0) | cytosol | 2.3.1.40 | Shewanella_baltica_A7_bc53__testmultiplegenomes.RAST.CDS.196 | -
R_rxn09128: Phospholipase A1 phosphatidate n C18 0 periplasm | H2O + 1,2-dioctadecanoyl-sn-glycerol 3-phosphate ⇌ H+ + Octadecanoate (n-C18:0) + 2-octadecanoyl-sn-glycerol 3-phosphate | cytosol | 3.1.1.32 | Shewanella_baltica_A7_bc53__testmultiplegenomes.RAST.CDS.3883 | -
R_rxn07964: 2 acyl glycerophospho glycerol acyltransferase n C16 1 | ATP + Hexadecenoate (n-C16:1) + 2-Acyl-sn-glycero-3-phosphoglycerol (n-C16:1) → H+ + Diphosphate + AMP + Phosphatidylglycerol (dihexadec-9-enoyl, n-C16:1) | cytosol | 2.3.1.40 | Shewanella_baltica_A7_bc53__testmultiplegenomes.RAST.CDS.196 | -
R_rxn09450: fatty acid CoA ligase hexadecenoate peroxisomal | ATP + CoA + Hexadecenoate (n-C16:1) → Diphosphate + AMP + Hexadecenoyl-CoA (n-C16:1CoA) | cytosol | - | Shewanella_baltica_A7_bc53__testmultiplegenomes.RAST.CDS.393 or Shewanella_baltica_A7_bc53__testmultiplegenomes.RAST.CDS.1928 or Shewanella_baltica_A7_bc53__testmultiplegenomes.RAST.CDS.1927 or Shewanella_baltica_A7_bc53__testmultiplegenomes.RAST.CDS.3762 or Shewanella_baltica_A7_bc53__testmultiplegenomes.RAST.CDS.2837 or Shewanella_baltica_A7_bc53__testmultiplegenomes.RAST.CDS.2836 or Shewanella_baltica_A7_bc53__testmultiplegenomes.RAST.CDS.84 | -
R_rxn07949: 2 acyl glycerophospho ethanolamine acyltransferase n C16 0 | ATP + Hexadecanoate (n-C16:0) + 2-Acyl-sn-glycero-3-phosphoethanolamine (n-C16:0) → H+ + Diphosphate + AMP + Phosphatidylethanolamine (dihexadecanoyl, n-C16:0) | cytosol | 2.3.1.40 | Shewanella_baltica_A7_bc53__testmultiplegenomes.RAST.CDS.196 | -
R_rxn08119: apolipoprotein N acyltransferase phosphatidylethanolamine periplasm | Phosphatidylethanolamine (dihexadecanoyl, n-C16:0) + alipp ⇌ H+ + 2-Acyl-sn-glycero-3-phosphoethanolamine (n-C16:0) + lipp | cytosol | - | Shewanella_baltica_A7_bc53__testmultiplegenomes.RAST.CDS.1107 | -
R_rxn07948: 2 acyl glycerophospho ethanolamine acyltransferase n C14 1 | ATP + Tetradecenoate (n-C14:1) + 2-Acyl-sn-glycero-3-phosphoethanolamine (n-C14:1) → H+ + Diphosphate + AMP + Phosphatidylethanolamine (ditetradec-7-enoyl, n-C14:1) | cytosol | 2.3.1.40 | Shewanella_baltica_A7_bc53__testmultiplegenomes.RAST.CDS.196 | -
R_rxn09448: fatty acid CoA ligase octadecenoate | ATP + CoA + Octadecenoate (n-C18:1) → Diphosphate + AMP + Octadecenoyl-CoA (n-C18:1CoA) | cytosol | - | Shewanella_baltica_A7_bc53__testmultiplegenomes.RAST.CDS.3762 or Shewanella_baltica_A7_bc53__testmultiplegenomes.RAST.CDS.1927 or Shewanella_baltica_A7_bc53__testmultiplegenomes.RAST.CDS.1928 or Shewanella_baltica_A7_bc53__testmultiplegenomes.RAST.CDS.393 or Shewanella_baltica_A7_bc53__testmultiplegenomes.RAST.CDS.84 or Shewanella_baltica_A7_bc53__testmultiplegenomes.RAST.CDS.2836 or Shewanella_baltica_A7_bc53__testmultiplegenomes.RAST.CDS.2837 | -
R_rxn09112: Phosphatidylglycerol synthase n C16 1 | Glycerol 3-phosphate + CDP-1,2-dihexadec-9-enoylglycerol ⇌ CMP + Phosphatidylglycerophosphate (dihexadec-9-enoyl, n-C16:1) | cytosol | 2.7.8.5 | Shewanella_baltica_A7_bc53__testmultiplegenomes.RAST.CDS.1981 | -
R_rxn09105: phosphatidylglycerol phosphate phosphatase periplasm n C16 1 | H2O + Phosphatidylglycerophosphate (dihexadec-9-enoyl, n-C16:1) → H+ + Phosphate + Phosphatidylglycerol (dihexadec-9-enoyl, n-C16:1) | cytosol | 3.1.3.27 | Shewanella_baltica_A7_bc53__testmultiplegenomes.RAST.CDS.1297 or Shewanella_baltica_A7_bc53__testmultiplegenomes.RAST.CDS.4465 | -
R_rxn09113: Phosphatidylglycerol synthase n C18 0 | Glycerol 3-phosphate + CDP-1,2-dioctadecanoylglycerol ⇌ CMP + Phosphatidylglycerophosphate (dioctadecanoyl, n-C18:0) | cytosol | 2.7.8.5 | Shewanella_baltica_A7_bc53__testmultiplegenomes.RAST.CDS.1981 | -
R_rxn09106: phosphatidylglycerol phosphate phosphatase periplasm n C18 0 | H2O + Phosphatidylglycerophosphate (dioctadecanoyl, n-C18:0) → H+ + Phosphate + Phosphatidylglycerol (dioctadecanoyl, n-C18:0) | cytosol | 3.1.3.27 | Shewanella_baltica_A7_bc53__testmultiplegenomes.RAST.CDS.1297 or Shewanella_baltica_A7_bc53__testmultiplegenomes.RAST.CDS.4465 | -
R_rxn10202: glycerol 3 phosphate acyl coa acyltransferase 16 0 | H+ + Glycerol 3-phosphate + Palmitoyl-CoA (n-C16:0CoA) → CoA + 1-hexadecanoyl-sn-glycerol 3-phosphate | cytosol | 2.3.1.15 | Shewanella_baltica_A7_bc53__testmultiplegenomes.RAST.CDS.4665 | -
R_rxn10203: myristoyl glycerol 3 phosphate O acyltransferase | Glycerol 3-phosphate + Tetradecanoyl-CoA (n-C14:0CoA) → CoA + 1-tetradecanoyl-sn-glycerol 3-phosphate | cytosol | 2.3.1.15 | Shewanella_baltica_A7_bc53__testmultiplegenomes.RAST.CDS.4665 | -
R_rxn10259: isoheptadecanoyl CDPdiacylglycerol sn glycerol 3 phosphate 3 phosphatidyltransferase | Glycerol 3-phosphate + cdpdihpdecg ⇌ CMP + pgpi17 | cytosol | 2.7.8.5 | Shewanella_baltica_A7_bc53__testmultiplegenomes.RAST.CDS.1981 | -
R_rxn10265: isoheptadecanoyl Phosphatidylglycerophosphate phosphohydrolase | H2O + pgpi17 → H+ + Phosphate + pgi17 | cytosol | 3.1.3.27 | Shewanella_baltica_A7_bc53__testmultiplegenomes.RAST.CDS.1297 or Shewanella_baltica_A7_bc53__testmultiplegenomes.RAST.CDS.4465 | -
R_rxn10260: anteisoheptadecanoyl CDPdiacylglycerol sn glycerol 3 phosphate 3 phosphatidyltransferase | Glycerol 3-phosphate + cdpdaihpdecg ⇌ CMP + pgpai17 | cytosol | 2.7.8.5 | Shewanella_baltica_A7_bc53__testmultiplegenomes.RAST.CDS.1981 | -